Metabolic pathways - Escherichia coli O18:K1 PMV-1 (ExPEC) (part 5 of 10)
KEGG pathway ecoi01100
Organism: Escherichia coli O18:K1 PMV-1 (ExPEC) (Prokaryotes > Bacteria > Enterobacteria > Escherichia)
Derived from the reference map by orthology, which does not show that the pathway is active here.

Leucine biosynthesis, 2-oxoisovalerate => 2-oxoisocaproate (module M00432, complete in this genome):
3. (2R,3S)-3-Isopropylmalate <=> 4-Methyl-2-oxopentanoate. (2R,3S)-3-Isopropylmalate + NAD+ <=> (2S)-2-Isopropyl-3-oxosuccinate + NADH + H+ (R04426, EC 1.1.1.85). Catalysed by 3-isopropylmalate dehydrogenase: leuB (ECOPMV1_00077). Then: 4-Methyl-2-oxopentanoate + CO2 <=> (2S)-2-Isopropyl-3-oxosuccinate (R01652). Non-enzymatic.

Fatty acid biosynthesis, initiation (module M00082, complete in this genome):
1. Acetyl-CoA <=> Malonyl-CoA. ATP + Acetyl-CoA + HCO3- <=> ADP + Orthophosphate + Malonyl-CoA (R00742, EC 6.4.1.2). Catalysed by acetyl-CoA carboxylase, biotin carboxylase subunit: accC (ECOPMV1_03558); acetyl-CoA carboxylase carboxyl transferase subunit alpha: accA (ECOPMV1_00191); acetyl-CoA carboxylase carboxyl transferase subunit beta: accD (ECOPMV1_02475); acetyl-CoA carboxylase biotin carboxyl carrier protein: accB (ECOPMV1_03557).
2. Malonyl-CoA <=> Malonyl-[acyl-carrier protein]. Malonyl-CoA + Acyl-carrier protein <=> CoA + Malonyl-[acyl-carrier protein] (R01626, EC 2.3.1.39). Catalysed by [acyl-carrier-protein] S-malonyltransferase: fabD (ECOPMV1_01171).
3. From the substrate of step 1: Acetyl-CoA <=> Acetyl-[acyl-carrier protein]. Reaction R01624. No gene is listed for this step.
4. Acetyl-[acyl-carrier protein] + Malonyl-[acyl-carrier protein] <=> Acetoacetyl-[acp]. Reaction R04355 (fabB, fabF), as in step 1 of module M00083.
- Alternative to steps 3-4: Acetyl-CoA + Malonyl-[acyl-carrier protein] <=> Acetoacetyl-[acp]. Acetyl-CoA + Malonyl-[acyl-carrier protein] <=> Acetoacetyl-[acp] + CoA + CO2 (R10707, EC 2.3.1.180). Catalysed by 3-oxoacyl-[acyl-carrier-protein] synthase III: fabH (ECOPMV1_01170).

Pyruvate oxidation, pyruvate => acetyl-CoA (module M00307, complete in this genome):
1. Pyruvate + Thiamin diphosphate => 2-(alpha-Hydroxyethyl)thiamine diphosphate. Pyruvate + Thiamin diphosphate <=> 2-(alpha-Hydroxyethyl)thiamine diphosphate + CO2 (R00014, EC 1.2.4.1, 2.2.1.6). Catalysed by pyruvate dehydrogenase E1 component: aceE (ECOPMV1_00120); acetolactate synthase I/II/III large subunit: ilvI, ilvB, ilvG; acetolactate synthase I/III small subunit: ilvH, ilvN; acetolactate synthase II small subunit: ilvM.
2. 2-(alpha-Hydroxyethyl)thiamine diphosphate + Enzyme N6-(lipoyl)lysine <=> [Dihydrolipoyllysine-residue acetyltransferase] S-acetyldihydrolipoyllysine + Thiamin diphosphate (R03270, EC 1.2.4.1). Catalysed by pyruvate dehydrogenase E1 component: aceE.
3. [Dihydrolipoyllysine-residue acetyltransferase] S-acetyldihydrolipoyllysine => Acetyl-CoA + Enzyme N6-(dihydrolipoyl)lysine. Acetyl-CoA + Enzyme N6-(dihydrolipoyl)lysine <=> CoA + [Dihydrolipoyllysine-residue acetyltransferase] S-acetyldihydrolipoyllysine (R02569, EC 2.3.1.12). Catalysed by pyruvate dehydrogenase E2 component (dihydrolipoyllysine-residue acetyltransferase): aceF (ECOPMV1_00121).
- Alternative to steps 1-3: Pyruvate <=> Acetyl-CoA. Pyruvate + CoA + NAD+ <=> Acetyl-CoA + CO2 + NADH + H+ (R00209, EC 1.2.1.104). Catalysed by pyruvate dehydrogenase E1 component: aceE; dihydrolipoyl dehydrogenase: lpdA_1, lpd; pyruvate dehydrogenase E2 component (dihydrolipoyllysine-residue acetyltransferase): aceF. Alternatively: 2 Reduced ferredoxin + Acetyl-CoA + CO2 + 2 H+ <=> 2 Oxidized ferredoxin + Pyruvate + CoA (R01196, EC 1.2.7.1). Catalysed by pyruvate-ferredoxin/flavodoxin oxidoreductase: porA (ECOPMV1_01547). Alternatively: Pyruvate + CoA + Oxidized flavodoxin <=> Acetyl-CoA + CO2 + Reduced flavodoxin (R10866, EC 1.2.8.1). Catalysed by pyruvate-ferredoxin/flavodoxin oxidoreductase: porA.
4. Enzyme N6-(dihydrolipoyl)lysine <=> Enzyme N6-(lipoyl)lysine. Reaction R07618 (lpdA_1, lpd), as in step 6 of module M00009.

dTDP-L-Rha biosynthesis, Glc-1P => dTDP-L-Rha (module M00793, complete in this genome):
1. D-Glucose 1-phosphate <=> dTDP-glucose. dTTP + D-Glucose 1-phosphate <=> Diphosphate + dTDP-glucose (R02328, EC 2.7.7.24). Catalysed by glucose-1-phosphate thymidylyltransferase: rmlA1 (ECOPMV1_02193), rmlA2 (ECOPMV1_04122).
2. dTDP-glucose <=> dTDP-4-oxo-6-deoxy-D-glucose. dTDP-glucose <=> dTDP-4-oxo-6-deoxy-D-glucose + H2O (R06513, EC 4.2.1.46). Catalysed by dTDP-glucose 4,6-dehydratase: rfbB (ECOPMV1_02195), rffG (ECOPMV1_04121).
3. dTDP-4-oxo-6-deoxy-D-glucose <=> dTDP-4-dehydro-beta-L-rhamnose (R06514, EC 5.1.3.13). Catalysed by dTDP-4-dehydrorhamnose 3,5-epimerase: rfbC (ECOPMV1_02192).
4. dTDP-4-dehydro-beta-L-rhamnose <=> dTDP-L-rhamnose. dTDP-L-rhamnose + NADP+ <=> dTDP-4-dehydro-beta-L-rhamnose + NADPH + H+ (R02777, EC 1.1.1.133). Catalysed by dTDP-4-dehydrorhamnose reductase: rfbD (ECOPMV1_02194).

Glycogen biosynthesis, glucose-1P => glycogen/starch (module M00854, complete in this genome):
1. D-Glucose 1-phosphate <=> UDP-glucose. UTP + D-Glucose 1-phosphate <=> Diphosphate + UDP-glucose (R00289, EC 2.7.7.9). Catalysed by UTP--glucose-1-phosphate uridylyltransferase: galU (ECOPMV1_01368), galF (ECOPMV1_02197).
2. UDP-glucose <=> Amylose. Reaction R00292. No gene is listed for this step.
3. From the substrate of step 1: D-Glucose 1-phosphate <=> ADP-glucose. ATP + D-Glucose 1-phosphate <=> Diphosphate + ADP-glucose (R00948, EC 2.7.7.27). Catalysed by glucose-1-phosphate adenylyltransferase: glgC (ECOPMV1_03746).
4. ADP-glucose <=> Amylose. ADP-glucose + Amylose <=> ADP + Amylose (R02421, EC 2.4.1.21). Catalysed by starch synthase: glgA_2 (ECOPMV1_03745).
5. Amylose <=> Starch (R02110, EC 2.4.1.18). Catalysed by 1,4-alpha-glucan branching enzyme: glgB (ECOPMV1_03748).

Lipoic acid biosynthesis, plants and bacteria, octanoyl-ACP => dihydrolipoyl-E2/H (module M00881, complete in this genome):
1. Octanoyl-[acp] <=> [Lipoyl-carrier protein E2]-N6-octanoyl-L-lysine. Octanoyl-[acp] + Lipoyl-carrier protein E2 <=> [Lipoyl-carrier protein E2]-N6-octanoyl-L-lysine + Acyl-carrier protein (R12427, EC 2.3.1.181). Catalysed by lipoyl(octanoyl) transferase: lipB (ECOPMV1_00647).
2. [Lipoyl-carrier protein E2]-N6-octanoyl-L-lysine <=> Enzyme N6-(dihydrolipoyl)lysine. [Lipoyl-carrier protein E2]-N6-octanoyl-L-lysine + [Fe-S] cluster scaffold protein carrying a [4Fe-4S]2+ cluster + 2 S-Adenosyl-L-methionine + 2 Reduced [2Fe-2S] ferredoxin + 8 H+ <=> Enzyme N6-(dihydrolipoyl)lysine + [Fe-S] cluster scaffold protein + 2 Hydrogen sulfide + 4 Fe2+ + 2 L-Methionine + 2 5'-Deoxyadenosine + 2 Oxidized [2Fe-2S] ferredoxin (R12423, EC 2.8.1.8). Catalysed by lipoyl synthase: lipA (ECOPMV1_00646).
3. From the substrate of step 1: Octanoyl-[acp] <=> [Glycine cleavage system H]-N6-octanoyl-L-lysine. Octanoyl-[acp] + Glycine cleavage system H <=> [Glycine cleavage system H]-N6-octanoyl-L-lysine + Acyl-carrier protein (R12428, EC 2.3.1.181). Catalysed by lipoyl(octanoyl) transferase: lipB.
4. [Glycine cleavage system H]-N6-octanoyl-L-lysine <=> Dihydrolipoylprotein. [Glycine cleavage system H]-N6-octanoyl-L-lysine + [Fe-S] cluster scaffold protein carrying a [4Fe-4S]2+ cluster + 2 S-Adenosyl-L-methionine + 2 Reduced [2Fe-2S] ferredoxin + 8 H+ <=> Dihydrolipoylprotein + [Fe-S] cluster scaffold protein + 2 Hydrogen sulfide + 4 Fe2+ + 2 L-Methionine + 2 5'-Deoxyadenosine + 2 Oxidized [2Fe-2S] ferredoxin (R12424, EC 2.8.1.8). Catalysed by lipoyl synthase: lipA.

Guanine ribonucleotide degradation, GMP => Urate (module M00959, complete in this genome):
1. GMP <=> Guanosine. GMP + H2O <=> Guanosine + Orthophosphate (R01227, EC 3.1.3.5, 3.1.3.-). Catalysed by 5'-nucleotidase: nagD; 5'/3'-nucleotidase: surE; 5'-nucleotidase / UDP-sugar diphosphatase: ushA; GMP/IMP 5'-nucleotidase: ECOPMV1_03705.
2. Guanosine <=> Guanine. Guanosine + Orthophosphate <=> Guanine + alpha-D-Ribose 1-phosphate (R02147, EC 2.4.2.1). Catalysed by purine-nucleoside phosphorylase: xapA; purine-nucleoside phosphorylase: deoD; purine-nucleoside/S-methyl-5'-thioadenosine phosphorylase / adenosine deaminase: yfiH; purine/pyrimidine-nucleoside phosphorylase: ECOPMV1_00378.
3. Guanine <=> Xanthine. Guanine + H2O <=> Xanthine + Ammonia (R01676, EC 3.5.4.3). Catalysed by guanine deaminase: guaD (ECOPMV1_03155).
4. Xanthine <=> Urate. Reaction R02103 (hcrA_1, ndhF, ndhS), as in step 7 of module M00958.

Thiamine salvage pathway, HMP/HET => TMP (module M00899, complete in this genome):
1. 5-(2-Hydroxyethyl)-4-methylthiazole <=> 4-Methyl-5-(2-phosphooxyethyl)thiazole. ATP + 5-(2-Hydroxyethyl)-4-methylthiazole <=> ADP + 4-Methyl-5-(2-phosphooxyethyl)thiazole (R04448, EC 2.7.1.50). Catalysed by hydroxyethylthiazole kinase: thiM (ECOPMV1_02262).
2. New starting compound: 4-Amino-5-hydroxymethyl-2-methylpyrimidine <=> 4-Amino-2-methyl-5-(phosphooxymethyl)pyrimidine. ATP + 4-Amino-5-hydroxymethyl-2-methylpyrimidine <=> ADP + 4-Amino-2-methyl-5-(phosphooxymethyl)pyrimidine (R03471, EC 2.7.1.49). Catalysed by hydroxymethylpyrimidine/phosphomethylpyrimidine kinase: thiD.
3. 4-Amino-2-methyl-5-(phosphooxymethyl)pyrimidine <=> 4-Amino-5-hydroxymethyl-2-methylpyrimidine diphosphate. Reaction R04509 (thiD), as in step 7 of module M00127.
4. 4-Amino-5-hydroxymethyl-2-methylpyrimidine diphosphate + 4-Methyl-5-(2-phosphooxyethyl)thiazole <=> Thiamin monophosphate. 4-Amino-5-hydroxymethyl-2-methylpyrimidine diphosphate + 4-Methyl-5-(2-phosphooxyethyl)thiazole <=> Diphosphate + Thiamin monophosphate (R03223, EC 2.5.1.3). Catalysed by thiamine-phosphate pyrophosphorylase: thiE.

dTDP-D-Fuc4NAc biosynthesis, Glc-1P => dTDP-D-Fuc4NAc (module M01025, complete in this genome):
1. D-Glucose 1-phosphate <=> dTDP-glucose. Reaction R02328 (rmlA1, rmlA2), as in step 1 of module M00793.
2. dTDP-glucose <=> dTDP-4-oxo-6-deoxy-D-glucose. Reaction R06513 (rfbB, rffG), as in step 2 of module M00793.
3. dTDP-4-oxo-6-deoxy-D-glucose <=> dTDP-4-amino-4,6-dideoxy-D-galactose. dTDP-4-amino-4,6-dideoxy-D-galactose + 2-Oxoglutarate <=> dTDP-4-oxo-6-deoxy-D-glucose + L-Glutamate (R04438, EC 2.6.1.59). Catalysed by dTDP-4-amino-4,6-dideoxygalactose transaminase: arnB_2 (ECOPMV1_04124).
4. dTDP-4-amino-4,6-dideoxy-D-galactose <=> dTDP-4-acetamido-4,6-dideoxy-alpha-D-galactose. Acetyl-CoA + dTDP-4-amino-4,6-dideoxy-D-galactose <=> CoA + dTDP-4-acetamido-4,6-dideoxy-alpha-D-galactose (R10142, EC 2.3.1.210). Catalysed by dTDP-4-amino-4,6-dideoxy-D-galactose acyltransferase: ECOPMV1_04123.

Serine biosynthesis, glycerate-3P => serine (module M00020, complete in this genome):
1. 3-Phospho-D-glycerate <=> 3-Phosphonooxypyruvate. 3-Phospho-D-glycerate + NAD+ <=> 3-Phosphonooxypyruvate + NADH + H+ (R01513, EC 1.1.1.95). Catalysed by D-3-phosphoglycerate dehydrogenase / 2-oxoglutarate reductase: serA_1 (ECOPMV1_03098), serA_2 (ECOPMV1_03185).
2. 3-Phosphonooxypyruvate <=> O-Phospho-L-serine. O-Phospho-L-serine + 2-Oxoglutarate <=> 3-Phosphonooxypyruvate + L-Glutamate (R04173, EC 2.6.1.52). Catalysed by phosphoserine aminotransferase: serC.
3. O-Phospho-L-serine <=> L-Serine. O-Phospho-L-serine + H2O <=> L-Serine + Orthophosphate (R00582, EC 3.1.3.3). Catalysed by phosphoserine phosphatase: serB (ECOPMV1_04848).

Phenylalanine biosynthesis, chorismate => phenylpyruvate => phenylalanine (module M00024, complete in this genome):
1. Chorismate <=> Prephenate (R01715, EC 5.4.99.5). Catalysed by chorismate mutase / prephenate dehydratase: pheA (ECOPMV1_02829); chorismate mutase / prephenate dehydrogenase: tyrA (ECOPMV1_02830).
2. Prephenate <=> Phenylpyruvate. Prephenate <=> Phenylpyruvate + H2O + CO2 (R01373, EC 4.2.1.51). Catalysed by chorismate mutase / prephenate dehydratase: pheA.
3. Phenylpyruvate <=> L-Phenylalanine. L-Phenylalanine + 2-Oxoglutarate <=> Phenylpyruvate + L-Glutamate (R00694, EC 2.6.1.1, 2.6.1.57, 2.6.1.9). Catalysed by aspartate aminotransferase: aspC_1 (ECOPMV1_00965); histidinol-phosphate aminotransferase: hisC; aromatic-amino-acid transaminase: tyrB (ECOPMV1_04496).

Tyrosine biosynthesis, chorismate => HPP => tyrosine (module M00025, complete in this genome):
1. Chorismate <=> Prephenate. Reaction R01715 (pheA, tyrA), as in step 1 of module M00024.
2. Prephenate <=> 3-(4-Hydroxyphenyl)pyruvate. Prephenate + NAD+ <=> 3-(4-Hydroxyphenyl)pyruvate + CO2 + NADH + H+ (R01728, EC 1.3.1.12). Catalysed by chorismate mutase / prephenate dehydrogenase: tyrA.
3. 3-(4-Hydroxyphenyl)pyruvate <=> L-Tyrosine. L-Tyrosine + 2-Oxoglutarate <=> 3-(4-Hydroxyphenyl)pyruvate + L-Glutamate (R00734, EC 2.6.1.1, 2.6.1.57, 2.6.1.9). Catalysed by aspartate aminotransferase: aspC_1; histidinol-phosphate aminotransferase: hisC; aromatic-amino-acid transaminase: tyrB.

Betaine biosynthesis, choline => betaine (module M00555, complete in this genome):
1. Choline <=> Betaine aldehyde. Choline + Acceptor <=> Betaine aldehyde + Reduced acceptor (R01025, EC 1.1.99.1). Catalysed by choline dehydrogenase: betA (ECOPMV1_00314).
2. Betaine aldehyde <=> Betaine. Betaine aldehyde + NAD+ + H2O <=> Betaine + NADH + 2 H+ (R02565, EC 1.2.1.8). Catalysed by betaine-aldehyde dehydrogenase: betB (ECOPMV1_00315). Alternatively: Betaine aldehyde + NADP+ + H2O <=> Betaine + NADPH + 2 H+ (R02566, EC 1.2.1.8). Catalysed by betaine-aldehyde dehydrogenase: betB.

Phosphatidylethanolamine (PE) biosynthesis, PA => PS => PE (module M00093, complete in this genome):
1. Phosphatidate <=> CDP-diacylglycerol. CTP + Phosphatidate <=> Diphosphate + CDP-diacylglycerol (R01799, EC 2.7.7.41). Catalysed by phosphatidate cytidylyltransferase: cdsA_1 (ECOPMV1_00181), cdsA_2 (ECOPMV1_01557).
2. CDP-diacylglycerol <=> Phosphatidylserine. CDP-diacylglycerol + L-Serine <=> CMP + Phosphatidylserine (R01800, EC 2.7.8.8). Catalysed by CDP-diacylglycerol---serine O-phosphatidyltransferase: pssA (ECOPMV1_02767).
3. Phosphatidylserine <=> Phosphatidylethanolamine. Phosphatidylserine <=> Phosphatidylethanolamine + CO2 (R02055, EC 4.1.1.65). Catalysed by phosphatidylserine decarboxylase: psd (ECOPMV1_04623).

Arginine biosynthesis, ornithine => arginine (module M00844, complete in this genome):
1. Carbamoyl phosphate + L-Ornithine <=> L-Citrulline. Carbamoyl phosphate + L-Ornithine <=> Orthophosphate + L-Citrulline (R01398, EC 2.1.3.3). Catalysed by ornithine carbamoyltransferase: argF (ECOPMV1_04718), argI (ECOPMV1_04722).
2. L-Citrulline + L-Aspartate <=> N-(L-Arginino)succinate. ATP + L-Citrulline + L-Aspartate <=> AMP + Diphosphate + N-(L-Arginino)succinate (R01954, EC 6.3.4.5). Catalysed by argininosuccinate synthase: argG (ECOPMV1_03481).
3. N-(L-Arginino)succinate <=> L-Arginine + Fumarate. N-(L-Arginino)succinate <=> Fumarate + L-Arginine (R01086, EC 4.3.2.1). Catalysed by argininosuccinate lyase: argH (ECOPMV1_04363).

CMP-Neu5Ac biosynthesis, bacteria, UDP-GlcNAc => CMP-Neu5Ac (module M00922, complete in this genome):
1. UDP-N-acetyl-alpha-D-glucosamine <=> N-Acetyl-D-mannosamine. UDP-N-acetyl-alpha-D-glucosamine + H2O <=> N-Acetyl-D-mannosamine + UDP (R00414, EC 3.2.1.183). Catalysed by UDP-N-acetylglucosamine 2-epimerase (hydrolysing): neuC (ECOPMV1_03250).
2. N-Acetyl-D-mannosamine <=> N-Acetylneuraminate. N-Acetylneuraminate + Orthophosphate <=> N-Acetyl-D-mannosamine + Phosphoenolpyruvate + H2O (R01804, EC 2.5.1.56). Catalysed by N-acetylneuraminate synthase: spsE (ECOPMV1_03252).
3. N-Acetylneuraminate <=> CMP-N-acetylneuraminate. CTP + N-Acetylneuraminate <=> Diphosphate + CMP-N-acetylneuraminate (R01117, EC 2.7.7.43). Catalysed by N-acylneuraminate cytidylyltransferase: neuA (ECOPMV1_03251).

GDP-Man biosynthesis, Fru-6P => GDP-Man (module M01000, complete in this genome):
1. D-Fructose 6-phosphate <=> D-Mannose 6-phosphate. D-Mannose 6-phosphate <=> D-Fructose 6-phosphate (R00772, EC 5.3.1.8). Catalysed by mannose-6-phosphate isomerase: manA (ECOPMV1_01708).
2. D-Mannose 6-phosphate <=> D-Mannose 1-phosphate (R01818, EC 5.4.2.8). Catalysed by phosphomannomutase: algC (ECOPMV1_02203).
3. D-Mannose 1-phosphate <=> GDP-mannose. GTP + D-Mannose 1-phosphate <=> Diphosphate + GDP-mannose (R00885, EC 2.7.7.13). Catalysed by mannose-1-phosphate guanylyltransferase: manC1 (ECOPMV1_02204).

Cysteine biosynthesis, serine => cysteine (module M00021, complete in this genome):
1. L-Serine <=> O-Acetyl-L-serine. L-Serine + Acetyl-CoA <=> O-Acetyl-L-serine + CoA (R00586, EC 2.3.1.30). Catalysed by serine O-acetyltransferase: cysE_2 (ECOPMV1_03943).
2. O-Acetyl-L-serine + Hydrogen sulfide <=> L-Cysteine. O-Acetyl-L-serine + Hydrogen sulfide <=> L-Cysteine + Acetate (R00897, EC 2.5.1.47). Catalysed by cysteine synthase: cysK (ECOPMV1_02617).

C10-C20 isoprenoid biosynthesis, bacteria (module M00364, complete in this genome):
1. Dimethylallyl diphosphate + Isopentenyl diphosphate <=> Geranyl diphosphate. Dimethylallyl diphosphate + Isopentenyl diphosphate <=> Diphosphate + Geranyl diphosphate (R01658, EC 2.5.1.1). Catalysed by farnesyl diphosphate synthase: ispA (ECOPMV1_00407).
2. Geranyl diphosphate + Isopentenyl diphosphate <=> trans,trans-Farnesyl diphosphate. Geranyl diphosphate + Isopentenyl diphosphate <=> Diphosphate + trans,trans-Farnesyl diphosphate (R02003, EC 2.5.1.10). Catalysed by farnesyl diphosphate synthase: ispA.
3. trans,trans-Farnesyl diphosphate + Isopentenyl diphosphate <=> Geranylgeranyl diphosphate. Reaction R02061. No gene is listed for this step.

Glutathione biosynthesis, glutamate => glutathione (module M00118, complete in this genome):
1. L-Glutamate <=> gamma-L-Glutamyl-L-cysteine. ATP + L-Glutamate + L-Cysteine <=> ADP + Orthophosphate + gamma-L-Glutamyl-L-cysteine (R00894, EC 6.3.2.2). Catalysed by glutamate---cysteine ligase: gshA (ECOPMV1_02945); glutamate---cysteine ligase / carboxylate-amine ligase: ybdK (ECOPMV1_00597).
2. gamma-L-Glutamyl-L-cysteine <=> Glutathione. ATP + gamma-L-Glutamyl-L-cysteine + Glycine <=> ADP + Orthophosphate + Glutathione (R00497, EC 6.3.2.3). Catalysed by glutathione synthase: gshB (ECOPMV1_03220).

Phosphate acetyltransferase-acetate kinase pathway, acetyl-CoA => acetate (module M00579, complete in this genome):
1. Acetyl-CoA <=> Acetyl phosphate. Acetyl-CoA + Orthophosphate <=> CoA + Acetyl phosphate (R00230, EC 2.3.1.8). Catalysed by phosphotransacetylase: eutD (ECOPMV1_02649); phosphate acetyltransferase: pta (ECOPMV1_02456).
2. Acetyl phosphate <=> Acetate. ATP + Acetate <=> ADP + Acetyl phosphate (R00315, EC 2.7.2.1). Catalysed by acetate kinase: ackA (ECOPMV1_02455).

Glycogen degradation, glycogen => glucose-6P (module M00855, complete in this genome):
1. Starch <=> D-Glucose 1-phosphate. Starch + Orthophosphate <=> Amylose + D-Glucose 1-phosphate (R02111, EC 2.4.1.1). Catalysed by glycogen phosphorylase: malP_1 (ECOPMV1_03724), malP_2 (ECOPMV1_03744); 4-alpha-glucanotransferase: malQ (ECOPMV1_03723); glycogen debranching enzyme: glgX (ECOPMV1_03747).
2. D-Glucose 1-phosphate <=> D-Glucose 6-phosphate (R08639, EC 5.4.2.2). Catalysed by phosphoglucomutase: pgm (ECOPMV1_00704).

Proline degradation, proline => glutamate (module M00970, complete in this genome):
1. L-Proline <=> (S)-1-Pyrroline-5-carboxylate. L-Proline + Quinone <=> (S)-1-Pyrroline-5-carboxylate + Hydroquinone (R01253, EC 1.5.5.2). Catalysed by RHH-type transcriptional regulator, proline utilization regulon repressor / proline dehydrogenase / delta 1-pyrroline-5-carboxylate dehydrogenase: putA (ECOPMV1_01036).
2. (S)-1-Pyrroline-5-carboxylate <=> L-Glutamate 5-semialdehyde. L-Glutamate 5-semialdehyde <=> (S)-1-Pyrroline-5-carboxylate + H2O (R03314). Non-enzymatic.
3. L-Glutamate 5-semialdehyde <=> L-Glutamate. L-Glutamate 5-semialdehyde + NADP+ + H2O <=> L-Glutamate + NADPH + H+ (R13148, EC 1.2.1.88). Catalysed by RHH-type transcriptional regulator, proline utilization regulon repressor / proline dehydrogenase / delta 1-pyrroline-5-carboxylate dehydrogenase: putA.

GDP-L-Fuc biosynthesis, GDP-Man => GDP-L-Fuc (module M01016, complete in this genome):
1. GDP-mannose <=> GDP-4-dehydro-6-deoxy-D-mannose. GDP-mannose <=> GDP-4-dehydro-6-deoxy-D-mannose + H2O (R00888, EC 4.2.1.47). Catalysed by GDPmannose 4,6-dehydratase: gmd (ECOPMV1_02208).
2. GDP-4-dehydro-6-deoxy-D-mannose <=> GDP-L-fucose. GDP-L-fucose + NADP+ <=> GDP-4-dehydro-6-deoxy-D-mannose + NADPH + H+ (R05692, EC 1.1.1.271). Catalysed by GDP-L-fucose synthase: fcl (ECOPMV1_02207).

UDP-ManNAcA biosynthesis, UDP-GlcNAc => UDP-ManNAcA (module M01014, complete in this genome):
1. UDP-N-acetyl-alpha-D-glucosamine <=> UDP-N-acetyl-D-mannosamine (R00420, EC 5.1.3.14). Catalysed by UDP-N-acetylglucosamine 2-epimerase (non-hydrolysing): wecB (ECOPMV1_04119).
2. UDP-N-acetyl-D-mannosamine <=> UDP-N-acetyl-D-mannosaminouronate. UDP-N-acetyl-D-mannosamine + 2 NAD+ + H2O <=> UDP-N-acetyl-D-mannosaminouronate + 2 NADH + 2 H+ (R03317, EC 1.1.1.336). Catalysed by UDP-N-acetyl-D-mannosaminuronic acid dehydrogenase: ywqF (ECOPMV1_04120).

Reductive pentose phosphate cycle (Calvin cycle) (module M00165, partly present):
1. CO2 + D-Ribulose 1,5-bisphosphate <=> 3-Phospho-D-glycerate. Reaction R00024. No gene is listed for this step.
2. 3-Phospho-D-glycerate <=> 3-Phospho-D-glyceroyl phosphate. Reaction R01512 (pgk), as in step 7 of module M00001.
3. 3-Phospho-D-glyceroyl phosphate <=> D-Glyceraldehyde 3-phosphate. Reaction R01061 (gap, gapA), as in step 6 of module M00001.
4. D-Glyceraldehyde 3-phosphate <=> Glycerone phosphate. Reaction R01015 (tpiA), as in step 5 of module M00001.
5. D-Glyceraldehyde 3-phosphate + Glycerone phosphate <=> D-Fructose 1,6-bisphosphate. Reaction R01068 (fbaA_2, fbaA_3, kbaY_4, fbaB), as in step 4 of module M00001.
6. D-Fructose 1,6-bisphosphate <=> D-Fructose 6-phosphate. Reaction R00762 (glpX, fbp), as in step 8 of module M00003.
7. D-Fructose 6-phosphate + D-Glyceraldehyde 3-phosphate <=> D-Erythrose 4-phosphate + D-Xylulose 5-phosphate. Reaction R01067 (tktB, tktA_1, tktA_2), as in step 8 of module M00004.
8. D-Erythrose 4-phosphate + Glycerone phosphate <=> Sedoheptulose 1,7-bisphosphate. Sedoheptulose 1,7-bisphosphate <=> Glycerone phosphate + D-Erythrose 4-phosphate (R01829, EC 4.1.2.13). Catalysed by fructose-bisphosphate aldolase, class II: fbaA_2, fbaA_3, kbaY_4; fructose-bisphosphate aldolase, class I: fbaB.
9. From the product of step 7: D-Erythrose 4-phosphate + D-Fructose 6-phosphate <=> Sedoheptulose 7-phosphate + D-Glyceraldehyde 3-phosphate. Reaction R08575 (talB, talA), as in step 7 of module M00004.
10. From the product of step 8: Sedoheptulose 1,7-bisphosphate <=> Sedoheptulose 7-phosphate. Reaction R01845. No gene is listed for this step.
11. Sedoheptulose 7-phosphate + D-Glyceraldehyde 3-phosphate <=> D-Ribose 5-phosphate + D-Xylulose 5-phosphate. Reaction R01641 (tktB, tktA_1, tktA_2), as in step 6 of module M00004.
12. D-Ribose 5-phosphate <=> D-Ribulose 5-phosphate. Reaction R01056 (rpiA, rpiB), as in step 5 of module M00004.
13. From the product of step 11: D-Xylulose 5-phosphate <=> D-Ribulose 5-phosphate. Reaction R01529 (rpe), as in step 4 of module M00004.
14. D-Ribulose 5-phosphate <=> D-Ribulose 1,5-bisphosphate. ATP + D-Ribulose 5-phosphate <=> ADP + D-Ribulose 1,5-bisphosphate (R01523, EC 2.7.1.19). Catalysed by phosphoribulokinase: cfxP (ECOPMV1_03667).

Reductive citrate cycle (Arnon-Buchanan cycle) (module M00173, partly present):
1. Acetyl-CoA <=> Pyruvate. Reaction R01196 (porA), as in the alternative to steps 1-3 of module M00307. Alternatively: Reaction R10866 (porA), as in the alternative to steps 1-3 of module M00307.
2. Pyruvate <=> Phosphoenolpyruvate. ATP + Pyruvate + H2O <=> AMP + Phosphoenolpyruvate + Orthophosphate (R00199, EC 2.7.9.2). Catalysed by pyruvate, water dikinase: ppsA (ECOPMV1_01801).
3. Phosphoenolpyruvate <=> Oxaloacetate. Orthophosphate + Oxaloacetate <=> H2O + Phosphoenolpyruvate + CO2 (R00345, EC 4.1.1.31). Catalysed by phosphoenolpyruvate carboxylase: ppc (ECOPMV1_04359).
4. Oxaloacetate <=> (S)-Malate. Reaction R00342 (mdh), as in step 10 of module M00009.
5. (S)-Malate <=> Fumarate. Reaction R01082 (ECOPMV1_01771, fumA, fumB, fumC, yggD), as in step 9 of module M00009.
6. Fumarate <=> Succinate. Reaction R02164 (sdhA, sdhB, sdhC, sdhD, frdA, frdB, frdC, frdD), as in step 8 of module M00009.
7. Succinate <=> Succinyl-CoA. Reaction R00405 (sucD_1, sucD_2, sucC_1, sucC_2), as in step 7 of module M00009.
8. Succinyl-CoA <=> 2-Oxoglutarate. Reaction R01197. No gene is listed for this step.
9. 2-Oxoglutarate <=> Isocitrate. Reaction R00267 (icd_1), as in step 3 of module M00009.
10. Isocitrate <=> cis-Aconitate. Reaction R01900 (acnB, acnA), as in step 2 of module M00009.
11. cis-Aconitate <=> Citrate. Reaction R01325 (acnB, acnA), as in step 2 of module M00009.
12. Citrate <=> (3S)-Citryl-CoA. Reaction R01322. No gene is listed for this step.
13. (3S)-Citryl-CoA <=> Oxaloacetate + Acetyl-CoA. Reaction R00354. No gene is listed for this step.

Cobalamin biosynthesis, cobyrinate a,c-diamide => cobalamin (module M00122, partly present):
1. Cob(II)yrinate a,c diamide <=> Adenosyl cobyrinate a,c diamide. 2 ATP + 2 Cob(II)yrinate a,c diamide + [Reduced NADPH---hemoprotein reductase] <=> 2 Triphosphate + 2 Adenosyl cobyrinate a,c diamide + [Oxidized NADPH---hemoprotein reductase] (R12184, EC 2.5.1.17). Catalysed by cob(I)alamin adenosyltransferase: btuR (ECOPMV1_01465).
2. Adenosyl cobyrinate a,c diamide <=> Adenosyl cobyrinate hexaamide. Reaction R05225. No gene is listed for this step.
3. Adenosyl cobyrinate hexaamide <=> Adenosyl cobinamide. Reaction R07302. No gene is listed for this step.
4. Adenosyl cobinamide <=> Adenosyl cobinamide phosphate. Adenosyl cobinamide + ATP <=> Adenosyl cobinamide phosphate + ADP (R05221, EC 2.7.1.156). Catalysed by adenosylcobinamide kinase / adenosylcobinamide-phosphate guanylyltransferase: cobU (ECOPMV1_02116). Alternatively: Adenosyl cobinamide + GTP <=> Adenosyl cobinamide phosphate + GDP (R06558, EC 2.7.1.156). Catalysed by adenosylcobinamide kinase / adenosylcobinamide-phosphate guanylyltransferase: cobU.
5. Adenosyl cobinamide phosphate <=> Adenosine-GDP-cobinamide. Adenosyl cobinamide phosphate + GTP <=> Adenosine-GDP-cobinamide + Diphosphate (R05222, EC 2.7.7.62). Catalysed by adenosylcobinamide kinase / adenosylcobinamide-phosphate guanylyltransferase: cobU.
6. New starting compound: Dimethylbenzimidazole <=> N1-(5-Phospho-alpha-D-ribosyl)-5,6-dimethylbenzimidazole. Nicotinate D-ribonucleotide + Dimethylbenzimidazole <=> Nicotinate + N1-(5-Phospho-alpha-D-ribosyl)-5,6-dimethylbenzimidazole + H+ (R04148, EC 2.4.2.21). Catalysed by nicotinate-nucleotide--dimethylbenzimidazole phosphoribosyltransferase: cobT (ECOPMV1_02114).
7. N1-(5-Phospho-alpha-D-ribosyl)-5,6-dimethylbenzimidazole <=> alpha-Ribazole. N1-(5-Phospho-alpha-D-ribosyl)-5,6-dimethylbenzimidazole + H2O <=> alpha-Ribazole + Orthophosphate (R04594, EC 3.1.3.73). Catalysed by alpha-ribazole phosphatase: cobC_1 (ECOPMV1_00655).
8. Adenosine-GDP-cobinamide + alpha-Ribazole <=> Cobamide coenzyme. Cobamide coenzyme + GMP <=> Adenosine-GDP-cobinamide + alpha-Ribazole (R05223, EC 2.7.8.26). Catalysed by adenosylcobinamide-GDP ribazoletransferase: ECOPMV1_02115.

C5 isoprenoid biosynthesis, non-mevalonate pathway (module M00096, partly present):
1. D-Glyceraldehyde 3-phosphate + Pyruvate <=> 1-Deoxy-D-xylulose 5-phosphate. Pyruvate + D-Glyceraldehyde 3-phosphate <=> 1-Deoxy-D-xylulose 5-phosphate + CO2 (R05636, EC 2.2.1.7). Catalysed by 1-deoxy-D-xylulose-5-phosphate synthase: dxs (ECOPMV1_00406).
2. 1-Deoxy-D-xylulose 5-phosphate <=> 2-C-Methyl-D-erythritol 4-phosphate. 2-C-Methyl-D-erythritol 4-phosphate + NADP+ <=> 1-Deoxy-D-xylulose 5-phosphate + NADPH + H+ (R05688, EC 1.1.1.267). Catalysed by 1-deoxy-D-xylulose-5-phosphate reductoisomerase: dxr (ECOPMV1_00178).
3. 2-C-Methyl-D-erythritol 4-phosphate <=> 4-(Cytidine 5'-diphospho)-2-C-methyl-D-erythritol. 2-C-Methyl-D-erythritol 4-phosphate + CTP <=> 4-(Cytidine 5'-diphospho)-2-C-methyl-D-erythritol + Diphosphate (R05633, EC 2.7.7.60). Catalysed by 2-C-methyl-D-erythritol 4-phosphate cytidylyltransferase: ispD (ECOPMV1_03007).
4. 4-(Cytidine 5'-diphospho)-2-C-methyl-D-erythritol <=> 2-Phospho-4-(cytidine 5'-diphospho)-2-C-methyl-D-erythritol. 4-(Cytidine 5'-diphospho)-2-C-methyl-D-erythritol + ATP <=> 2-Phospho-4-(cytidine 5'-diphospho)-2-C-methyl-D-erythritol + ADP (R05634, EC 2.7.1.148). Catalysed by 4-diphosphocytidyl-2-C-methyl-D-erythritol kinase: ispE (ECOPMV1_01337).
5. 2-Phospho-4-(cytidine 5'-diphospho)-2-C-methyl-D-erythritol <=> 2-C-Methyl-D-erythritol 2,4-cyclodiphosphate. 2-Phospho-4-(cytidine 5'-diphospho)-2-C-methyl-D-erythritol <=> 2-C-Methyl-D-erythritol 2,4-cyclodiphosphate + CMP (R05637, EC 4.6.1.12). Catalysed by 2-C-methyl-D-erythritol 2,4-cyclodiphosphate synthase: ispF (ECOPMV1_03006).
6. 2-C-Methyl-D-erythritol 2,4-cyclodiphosphate <=> 1-Hydroxy-2-methyl-2-butenyl 4-diphosphate. Reaction R08689 or R10859. No gene is listed for this step.
7. 1-Hydroxy-2-methyl-2-butenyl 4-diphosphate <=> Isopentenyl diphosphate. 1-Hydroxy-2-methyl-2-butenyl 4-diphosphate + 2 Reduced ferredoxin + 2 H+ <=> Isopentenyl diphosphate + 2 Oxidized ferredoxin + H2O (R05884, EC 1.17.7.4). Catalysed by 4-hydroxy-3-methylbut-2-en-1-yl diphosphate reductase: ispH (ECOPMV1_00027).
8. Isopentenyl diphosphate <=> Dimethylallyl diphosphate (R01123, EC 5.3.3.2). Catalysed by isopentenyl-diphosphate Delta-isomerase: idi (ECOPMV1_03161).

Pyrimidine degradation, uracil => beta-alanine, thymine => 3-aminoisobutanoate (module M00046, partly present):
1. Uracil <=> 5,6-Dihydrouracil. 5,6-Dihydrouracil + NAD+ <=> Uracil + NADH + H+ (R00977, EC 1.3.1.1). Catalysed by dihydropyrimidine dehydrogenase (NAD+) subunit PreT: preT (ECOPMV1_02307); dihydropyrimidine dehydrogenase (NAD+) subunit PreA: preA (ECOPMV1_02308).
2. 5,6-Dihydrouracil <=> 3-Ureidopropionate. 5,6-Dihydrouracil + H2O <=> 3-Ureidopropionate (R02269, EC 3.5.2.2). Catalysed by dihydropyrimidinase: hyuA (ECOPMV1_03145).
3. 3-Ureidopropionate <=> beta-Alanine. Reaction R00905. No gene is listed for this step.
4. New starting compound: Thymine <=> (R)-5,6-Dihydrothymine. (R)-5,6-Dihydrothymine + NAD+ <=> Thymine + NADH + H+ (R11026, EC 1.3.1.1). Catalysed by dihydropyrimidine dehydrogenase (NAD+) subunit PreT: preT; dihydropyrimidine dehydrogenase (NAD+) subunit PreA: preA.
5. (R)-5,6-Dihydrothymine <=> (R)-3-Ureidoisobutyrate. (R)-5,6-Dihydrothymine + H2O <=> (R)-3-Ureidoisobutyrate (R03055, EC 3.5.2.2). Catalysed by dihydropyrimidinase: hyuA.
